Cardiolipin Biosynthesis CL(8:0/16:0/a-17:0/20:0) (SMP0684390)

Organism: Rattus norvegicus
Category: Metabolite Pathway / Metabolic
Propagated by homology from SMP0234503

Summary:
Cardiolipin (CL) is an important component of the inner mitochondrial membrane where it constitutes about 20% of the total lipid composition. It is essential for the optimal function of numerous enzymes that are involved in mitochondrial energy metabolism (Wikipedia). Cardiolipin biosynthesis occurs mainly in the mitochondria, but there also exists an alternative synthesis route for CDP-diacylglycerol that takes place in the endoplasmic reticulum. This second route may supplement this pathway. All membrane-localized enzymes are coloured dark green in the image. First, dihydroxyacetone phosphate (or glycerone phosphate) from glycolysis is used by the cytosolic enzyme glycerol-3-phosphate dehydrogenase [NAD(+)] to synthesize sn-glycerol 3-phosphate. Second, the mitochondrial outer membrane enzyme glycerol-3-phosphate acyltransferase esterifies an acyl-group to the sn-1 position of sn-glycerol 3-phosphate to form 1-acyl-sn-glycerol 3-phosphate (lysophosphatidic acid or LPA). Third, the enzyme 1-acyl-sn-glycerol-3-phosphate acyltransferase converts LPA into phosphatidic acid (PA or 1,2-diacyl-sn-glycerol 3-phosphate) by esterifying an acyl-group to the sn-2 position of the glycerol backbone. PA is then transferred to the inner mitochondrial membrane to continue cardiolipin synthesis. Fourth, magnesium-dependent phosphatidate cytidylyltransferase catalyzes the conversion of PA into CDP-diacylglycerol. Fifth, CDP-diacylglycerol--glycerol-3-phosphate 3-phosphatidyltransferase synthesizes phosphatidylglycerophosphate (PGP). Sixth, phosphatidylglycerophosphatase and protein-tyrosine phosphatase dephosphorylates PGP to form phosphatidylglycerol (PG). Last, cardiolipin synthase catalyzes the synthesis of cardiolipin by transferring a phosphatidyl group from a second CDP-diacylglycerol to PG. It requires a divalent metal cation cofactor.

References:
PMID 15057822, PMID 22673903, PMID 15489334, PMID 15632090